A KEGG organism pathway
Organism: Francisella tularensis subsp. tularensis SCHU S4 (Prokaryotes > Bacteria > other Gammaproteobacteria > Francisella)
Derived from the reference map by orthology, which does not show that the pathway is active here.

Reaction sequence 1:
(1) L-Proline => (S)-1-Pyrroline-5-carboxylate. L-Proline + Quinone <=> (S)-1-Pyrroline-5-carboxylate + Hydroquinone (R01253, EC 1.5.5.2). Catalysed by RHH-type transcriptional regulator, proline utilization regulon repressor / proline dehydrogenase / delta 1-pyrroline-5-carboxylate dehydrogenase: putA (FTT_1150c).
(2) (S)-1-Pyrroline-5-carboxylate <=> L-Glutamate 5-semialdehyde. L-Glutamate 5-semialdehyde <=> (S)-1-Pyrroline-5-carboxylate + H2O (R03314). Non-enzymatic.
(3) L-Glutamate 5-semialdehyde => L-Glutamate. L-Glutamate 5-semialdehyde + NADP+ + H2O <=> L-Glutamate + NADPH + H+ (R13148, EC 1.2.1.88). Catalysed by RHH-type transcriptional regulator, proline utilization regulon repressor / proline dehydrogenase / delta 1-pyrroline-5-carboxylate dehydrogenase: putA.

Reaction sequence 2 (genes listed for only part of it):
(1) L-Arginine => Agmatine. L-Arginine <=> Agmatine + CO2 (R00566, EC 4.1.1.19). Catalysed by arginine decarboxylase: speA (FTT_0432).
(2) Agmatine => Putrescine. Reaction R01157. No gene is listed for this step.
(3) New starting compound: S-Adenosyl-L-methionine => S-Adenosylmethioninamine. S-Adenosyl-L-methionine + H+ <=> S-Adenosylmethioninamine + CO2 (R00178, EC 4.1.1.50). Catalysed by S-adenosylmethionine decarboxylase: speH (FTT_0430).
(4) S-Adenosylmethioninamine + Putrescine => Spermidine. S-Adenosylmethioninamine + Putrescine <=> 5'-Methylthioadenosine + Spermidine (R01920, EC 2.5.1.16). Catalysed by spermidine synthase: speE (FTT_0431).

Further reactions:
* (S)-1-Pyrroline-5-carboxylate <=> L-Proline. L-Proline + NADP+ <=> (S)-1-Pyrroline-5-carboxylate + NADPH + H+ (R01251, EC 1.5.1.2). Catalysed by pyrroline-5-carboxylate reductase: proC (FTT_1559c).
* (S)-1-Pyrroline-5-carboxylate <=> L-Proline. L-Proline + NAD+ <=> (S)-1-Pyrroline-5-carboxylate + NADH + H+ (R01248, EC 1.5.1.2). Catalysed by pyrroline-5-carboxylate reductase: proC.
* Agmatine => N-Carbamoylputrescine. Agmatine + H2O <=> N-Carbamoylputrescine + Ammonia (R01416, EC 3.5.3.12). Catalysed by agmatine deiminase: FTT_0434.
* N-Carbamoylputrescine => Putrescine. N-Carbamoylputrescine + H2O <=> Putrescine + CO2 + Ammonia (R01152, EC 3.5.1.53). Catalysed by N-carbamoylputrescine amidase: FTT_0435.
* L-Glutamate 5-semialdehyde => L-Glutamate. L-Glutamate 5-semialdehyde + NAD+ + H2O <=> L-Glutamate + NADH + H+ (R00245, EC 1.2.1.88). Catalysed by RHH-type transcriptional regulator, proline utilization regulon repressor / proline dehydrogenase / delta 1-pyrroline-5-carboxylate dehydrogenase: putA.
* (S)-1-Pyrroline-5-carboxylate => L-Glutamate. (S)-1-Pyrroline-5-carboxylate + NAD+ + 2 H2O <=> L-Glutamate + NADH + H+ (R00707, EC 1.2.1.88). Catalysed by RHH-type transcriptional regulator, proline utilization regulon repressor / proline dehydrogenase / delta 1-pyrroline-5-carboxylate dehydrogenase: putA.
* L-1-Pyrroline-3-hydroxy-5-carboxylate => Hydroxyproline. Hydroxyproline + NAD+ <=> L-1-Pyrroline-3-hydroxy-5-carboxylate + NADH + H+ (R03291, EC 1.5.1.2). Catalysed by pyrroline-5-carboxylate reductase: proC.
* L-1-Pyrroline-3-hydroxy-5-carboxylate => Hydroxyproline. Hydroxyproline + NADP+ <=> L-1-Pyrroline-3-hydroxy-5-carboxylate + NADPH + H+ (R03293, EC 1.5.1.2). Catalysed by pyrroline-5-carboxylate reductase: proC.
* L-4-Hydroxyglutamate semialdehyde => L-erythro-4-Hydroxyglutamate. L-erythro-4-Hydroxyglutamate + NADH + H+ <=> L-4-Hydroxyglutamate semialdehyde + NAD+ + H2O (R05051, EC 1.2.1.88). Catalysed by RHH-type transcriptional regulator, proline utilization regulon repressor / proline dehydrogenase / delta 1-pyrroline-5-carboxylate dehydrogenase: putA.
* L-erythro-4-Hydroxyglutamate => (4R)-4-Hydroxy-2-oxoglutarate. L-erythro-4-Hydroxyglutamate + 2-Oxoglutarate <=> (4R)-4-Hydroxy-2-oxoglutarate + L-Glutamate (R05052, EC 2.6.1.1). Catalysed by aspartate aminotransferase: aspC2 (FTT_1165c), aspC1 (FTT_0884c).
* L-1-Pyrroline-3-hydroxy-5-carboxylate => L-erythro-4-Hydroxyglutamate. L-1-Pyrroline-3-hydroxy-5-carboxylate + NAD+ + 2 H2O <=> L-erythro-4-Hydroxyglutamate + NADH + H+ (R04444, EC 1.2.1.88). Catalysed by RHH-type transcriptional regulator, proline utilization regulon repressor / proline dehydrogenase / delta 1-pyrroline-5-carboxylate dehydrogenase: putA.
* L-1-Pyrroline-3-hydroxy-5-carboxylate => L-erythro-4-Hydroxyglutamate. L-1-Pyrroline-3-hydroxy-5-carboxylate + NADP+ + 2 H2O <=> L-erythro-4-Hydroxyglutamate + NADPH + H+ (R04445, EC 1.2.1.88). Catalysed by RHH-type transcriptional regulator, proline utilization regulon repressor / proline dehydrogenase / delta 1-pyrroline-5-carboxylate dehydrogenase: putA.

This pathway is Arginine and proline metabolism - Francisella tularensis subsp. tularensis SCHU S4.
KEGG pathway ftu00330
Class: Metabolism > Amino acid metabolism

Modules complete in this genome:
* Proline degradation, proline => glutamate (M00970)
